A KEGG organism pathway
Organism: Magnetospirillum sp. ME-1 (Prokaryotes > Bacteria > Alphaproteobacteria > Magnetospirillum)
The steps and any description are KEGG's general ones. This genome's genes are matched to them by orthology.

## Reaction sequence 1
(1) Propanoyl-CoA => (S)-Methylmalonyl-CoA. ATP + Propanoyl-CoA + HCO3- <=> ADP + Orthophosphate + (S)-Methylmalonyl-CoA (R01859, EC 6.4.1.3). Catalysed by propionyl-CoA carboxylase alpha subunit: WV31_04295; propionyl-CoA carboxylase beta subunit: WV31_04290.
(2) (S)-Methylmalonyl-CoA <=> (R)-Methylmalonyl-CoA. (R)-Methylmalonyl-CoA <=> (S)-Methylmalonyl-CoA (R02765, EC 5.1.99.1). Catalysed by methylmalonyl-CoA/ethylmalonyl-CoA epimerase: WV31_06385.
(3) (R)-Methylmalonyl-CoA <=> Succinyl-CoA (R00833, EC 5.4.99.2). Catalysed by methylmalonyl-CoA mutase: WV31_04305.

## Reaction sequence 2 (genes listed for only part of it)
(1) L-Leucine <=> 4-Methyl-2-oxopentanoate. L-Leucine + 2-Oxoglutarate <=> 4-Methyl-2-oxopentanoate + L-Glutamate (R01090, EC 2.6.1.42). Catalysed by branched-chain amino acid aminotransferase: WV31_03050.
(2) 4-Methyl-2-oxopentanoate + Enzyme N6-(lipoyl)lysine => [Dihydrolipoyllysine-residue (2-methylpropanoyl)transferase] S-(3-methylbutanoyl)dihydrolipoyllysine. 4-Methyl-2-oxopentanoate + Thiamin diphosphate <=> 3-Methyl-1-hydroxybutyl-ThPP + CO2 (R07601, EC 1.2.4.4). Catalysed by 2-oxoisovalerate dehydrogenase E1 component: WV31_20215. Then: 3-Methyl-1-hydroxybutyl-ThPP + Enzyme N6-(lipoyl)lysine <=> [Dihydrolipoyllysine-residue (2-methylpropanoyl)transferase] S-(3-methylbutanoyl)dihydrolipoyllysine + Thiamin diphosphate (R07602, EC 1.2.4.4). Catalysed by 2-oxoisovalerate dehydrogenase E1 component: WV31_20215.
(3) [Dihydrolipoyllysine-residue (2-methylpropanoyl)transferase] S-(3-methylbutanoyl)dihydrolipoyllysine => 3-Methylbutanoyl-CoA + Enzyme N6-(dihydrolipoyl)lysine. Reaction R04097. No gene is listed for this step.
(4) Enzyme N6-(dihydrolipoyl)lysine => Enzyme N6-(lipoyl)lysine. Enzyme N6-(dihydrolipoyl)lysine + NAD+ <=> Enzyme N6-(lipoyl)lysine + NADH + H+ (R07618, EC 1.8.1.4). Catalysed by dihydrolipoyl dehydrogenase: WV31_06625, WV31_15045.
(5) From the product of step 3: 3-Methylbutanoyl-CoA => 3-Methylcrotonyl-CoA. 3-Methylbutanoyl-CoA + FAD <=> 3-Methylcrotonyl-CoA + FADH2 (R04095, EC 1.3.8.4, 1.3.8.7). Catalysed by acyl-CoA dehydrogenase: WV31_06320; isovaleryl-CoA dehydrogenase: WV31_02740.
(6) 3-Methylcrotonyl-CoA => 3-Methylglutaconyl-CoA. ATP + 3-Methylcrotonyl-CoA + HCO3- <=> ADP + Orthophosphate + 3-Methylglutaconyl-CoA (R04138, EC 6.4.1.4). Catalysed by 3-methylcrotonyl-CoA carboxylase alpha subunit: WV31_02755; 3-methylcrotonyl-CoA carboxylase beta subunit: WV31_02745.
(7) 3-Methylglutaconyl-CoA <=> (S)-3-Hydroxy-3-methylglutaryl-CoA. (S)-3-Hydroxy-3-methylglutaryl-CoA <=> 3-Methylglutaconyl-CoA + H2O (R02085, EC 4.2.1.18). Catalysed by methylglutaconyl-CoA hydratase: WV31_02465, WV31_02750.
(8) (S)-3-Hydroxy-3-methylglutaryl-CoA => Acetoacetate. (S)-3-Hydroxy-3-methylglutaryl-CoA <=> Acetyl-CoA + Acetoacetate (R01360, EC 4.1.3.4). Catalysed by hydroxymethylglutaryl-CoA lyase: WV31_02760.

## Further reactions
3-Methyl-2-oxobutanoic acid + Thiamin diphosphate => 2-Methyl-1-hydroxypropyl-ThPP. 3-Methyl-2-oxobutanoic acid + Thiamin diphosphate <=> 2-Methyl-1-hydroxypropyl-ThPP + CO2 (R07599, EC 1.2.4.4). Catalysed by 2-oxoisovalerate dehydrogenase E1 component: WV31_20215.
2-Methyl-1-hydroxypropyl-ThPP + Enzyme N6-(lipoyl)lysine <=> [Dihydrolipoyllysine-residue (2-methylpropanoyl)transferase] S-(2-methylpropanoyl)dihydrolipoyllysine + Thiamin diphosphate (R07600, EC 1.2.4.4). Catalysed by 2-oxoisovalerate dehydrogenase E1 component: WV31_20215.
(S)-3-Methyl-2-oxopentanoic acid + Thiamin diphosphate => 2-Methyl-1-hydroxybutyl-ThPP. (S)-3-Methyl-2-oxopentanoic acid + Thiamin diphosphate <=> 2-Methyl-1-hydroxybutyl-ThPP + CO2 (R07603, EC 1.2.4.4). Catalysed by 2-oxoisovalerate dehydrogenase E1 component: WV31_20215.
Enzyme N6-(lipoyl)lysine + 2-Methyl-1-hydroxybutyl-ThPP => [Dihydrolipoyllysine-residue (2-methylpropanoyl)transferase] S-(2-methylbutanoyl)dihydrolipoyllysine + Thiamin diphosphate. 2-Methyl-1-hydroxybutyl-ThPP + Enzyme N6-(lipoyl)lysine <=> [Dihydrolipoyllysine-residue (2-methylpropanoyl)transferase] S-(2-methylbutanoyl)dihydrolipoyllysine + Thiamin diphosphate (R07604, EC 1.2.4.4). Catalysed by 2-oxoisovalerate dehydrogenase E1 component: WV31_20215.
(S)-2-Methylbutanoyl-CoA => 2-Methylbut-2-enoyl-CoA. (S)-2-Methylbutanoyl-CoA + Acceptor <=> 2-Methylbut-2-enoyl-CoA + Reduced acceptor (R03172, EC 1.3.8.1, 1.3.8.7). Catalysed by butyryl-CoA dehydrogenase: WV31_16400; acyl-CoA dehydrogenase: WV31_06320.
2-Methylbut-2-enoyl-CoA => (2S,3S)-3-Hydroxy-2-methylbutanoyl-CoA. (2S,3S)-3-Hydroxy-2-methylbutanoyl-CoA <=> 2-Methylbut-2-enoyl-CoA + H2O (R04204, EC 4.2.1.17). Catalysed by enoyl-CoA hydratase: WV31_02905, WV31_06275.
Acetyl-CoA <=> Acetoacetyl-CoA. 2 Acetyl-CoA <=> CoA + Acetoacetyl-CoA (R00238, EC 2.3.1.9). Catalysed by acetyl-CoA C-acetyltransferase: WV31_01210, WV31_16405.
2-Methylpropanoyl-CoA => 2-Methylprop-2-enoyl-CoA. 2-Methylpropanoyl-CoA + Acceptor <=> 2-Methylprop-2-enoyl-CoA + Reduced acceptor (R02661, EC 1.3.8.1, 1.3.8.7). Catalysed by butyryl-CoA dehydrogenase: WV31_16400; acyl-CoA dehydrogenase: WV31_06320.
2-Methylprop-2-enoyl-CoA => (S)-3-Hydroxyisobutyryl-CoA. 2-Methylprop-2-enoyl-CoA + H2O <=> (S)-3-Hydroxyisobutyryl-CoA (R04224, EC 4.2.1.17). Catalysed by enoyl-CoA hydratase: WV31_02905, WV31_06275.
(S)-3-Hydroxyisobutyrate <=> (S)-Methylmalonate semialdehyde. (S)-3-Hydroxyisobutyrate + NAD+ <=> (S)-Methylmalonate semialdehyde + NADH + H+ (R05066, EC 1.1.1.31). Catalysed by 3-hydroxyisobutyrate dehydrogenase: WV31_16450.
(S)-Methylmalonate semialdehyde => Methylmalonate. (S)-Methylmalonate semialdehyde + NAD+ + H2O <=> Methylmalonate + NADH + H+ (R03869, EC 1.2.1.3). Catalysed by aldehyde dehydrogenase (NAD+): WV31_06295.
Methylmalonate => (R)-Methylmalonyl-CoA. Methylmalonate + CoA + ATP <=> (R)-Methylmalonyl-CoA + AMP + Diphosphate (R03383, EC 6.2.1.-). Catalysed by malonyl-CoA/methylmalonyl-CoA synthetase: WV31_16465.
3-Methylcrotonyl-CoA <=> 3-Hydroxyisovaleryl-CoA. 3-Hydroxyisovaleryl-CoA <=> 3-Methylcrotonyl-CoA + H2O (R04137, EC 4.2.1.17). Catalysed by enoyl-CoA hydratase: WV31_02905, WV31_06275.
Acetoacetate => Acetoacetyl-CoA. ATP + Acetoacetate + CoA <=> AMP + Diphosphate + Acetoacetyl-CoA (R01357, EC 6.2.1.16). Catalysed by acetoacetyl-CoA synthetase: WV31_03610.
L-Valine <=> 3-Methyl-2-oxobutanoic acid. L-Valine + 2-Oxoglutarate <=> 3-Methyl-2-oxobutanoic acid + L-Glutamate (R01214, EC 2.6.1.42). Catalysed by branched-chain amino acid aminotransferase: WV31_03050.
L-Isoleucine <=> (S)-3-Methyl-2-oxopentanoic acid. L-Isoleucine + 2-Oxoglutarate <=> (S)-3-Methyl-2-oxopentanoic acid + L-Glutamate (R02199, EC 2.6.1.42). Catalysed by branched-chain amino acid aminotransferase: WV31_03050.

The pathway described above: Valine, leucine and isoleucine degradation - Magnetospirillum sp. ME-1
KEGG pathway magn00280
Class: Metabolism > Amino acid metabolism

## Modules complete in this genome
Propanoyl-CoA metabolism, propanoyl-CoA => succinyl-CoA (M00741)
